GCA_900447045.1 (dienerlab/2026_strain_course): beta-D-glucuronide and D-glucuronate degradation
Organism: an organism or community that the file does not name
4 reactions and 1 gene.

- H2O + Luteolin 7-O-[beta-D-glucuronosyl-(1->2)-beta-D-glucuronide]-4'-O-beta-D- glucuronide -> Glucuronate + Luteolin 7-O-beta-D-diglucuronide in the cytosol. beta-D-glucuronoside glucuronosohydrolase (EC 3.2.1.31), encoded by UAWH01000005_1_587. KEGG R08127; MetaNetX MNXR111706.
- H2O + SN-38G -> Glucuronate + SN-38 in the cytosol. SN38 glucuronide glucuronosohydrolase (EC 3.2.1.31), encoded by UAWH01000005_1_587. KEGG R08260; MetaNetX MNXR111815.
- H2O + Luteolin 7-O-[beta-D-glucuronosyl-(1->2)-beta-D-glucuronide]-4'-O-beta-D- glucuronide -> Luteolin 7-O-beta-D-diglucuronide + beta-D-Glucuronic acid in the cytosol. beta-D-glucuronoside glucuronosohydrolase (EC 3.2.1.31), encoded by UAWH01000005_1_587.
- H2O + SN-38G -> SN-38 + beta-D-Glucuronic acid in the cytosol. SN38 glucuronide glucuronosohydrolase (EC 3.2.1.31), encoded by UAWH01000005_1_587.